Histidine Biosynthesis (SMP0644474)

Organism: Weissella cibaria KACC 11862
Category: Metabolite Pathway / Metabolic
Propagated by homology from SMP0000830

Description:
Histidine biosynthesis starts with a product of PRPP biosynthesis pathway, phosphoribosyl pyrophosphate which interacts with a hydrogen ion through an ATP phosphoribosyltransferase resulting in an pyrophosphate and a phosphoribosyl-ATP. The phosphoribosyl-ATP interacts with water through a phosphoribosyl-AMP cyclohydrolase / phosphoribosyl-ATP pyrophosphatase resulting in the release of pyrophosphate, hydrogen ion and a phosphoribosyl-AMP. The same enzyme proceeds to interact with phosphoribosyl-AMP and water resulting in a 1-(5'-Phosphoribosyl)-5-amino-4-imidazolecarboxamide. The product is then isomerized by a N-(5'-phospho-L-ribosyl-formimino)-5-amino-1-(5'-phosphoribosyl)-4-imidazolecarboxamide isomerase resulting in a PhosphoribosylformiminoAICAR-phosphate, which reacts with L-glutamine through an imidazole glycerol phosphate synthase resulting in a L-glutamic acid, hydrogen ion, 5-aminoimidazole-4-carboxamide and a D-erythro-imidazole-glycerol-phosphate. D-erythro-imidazole-glycerol-phosphate reacts with a imidazoleglycerol-phosphate dehydratase / histidinol-phosphatase, dehydrating the compound and resulting in a imidazole acetol-phosphate. Next, imidazole acetol-phosphate reacts with L-glutamic acid through a histidinol-phosphate aminotransferase, releasing oxoglutaric acid and L-histidinol-phosphate. The latter compound interacts with water and a imidazoleglycerol-phosphate dehydratase / histidinol-phosphatase resulting in L-histidinol and phosphate. L-histidinol interacts with a NAD-driven histidinol dehydrogenase resulting in a Histidinal. Histidinal in turn reacts with water in a NAD driven histidinal dehydrogenase resulting in L-Histidine. L-Histidine then represses ATP phosphoribosyltransferase, regulation its own biosynthesis.